Pathway: Pentose and glucuronate interconversions - Mycobacterium tuberculosis KZN 605
KEGG pathway mtz00040
Organism: Mycobacterium tuberculosis KZN 605 (Prokaryotes > Bacteria > Actinomycetota > Mycobacterium)
The steps and any description are KEGG's general ones. This genome's genes are matched to them by orthology.
Class: Metabolism > Carbohydrate metabolism

Reactions
* UDP-glucose <=> UDP-glucuronate. UDP-glucose + H2O + 2 NAD+ <=> UDP-glucuronate + 2 NADH + 2 H+ (R00286, EC 1.1.1.22). Catalysed by UDPglucose 6-dehydrogenase: TBXG_000325.
* D-Xylulose <=> D-Xylulose 5-phosphate. ATP + D-Xylulose <=> ADP + D-Xylulose 5-phosphate (R01639, EC 2.7.1.17). Catalysed by xylulokinase: TBXG_000736.
* D-Glucose 1-phosphate => UDP-glucose. UTP + D-Glucose 1-phosphate <=> Diphosphate + UDP-glucose (R00289, EC 2.7.7.9). Catalysed by UTP--glucose-1-phosphate uridylyltransferase: TBXG_002975.
* D-Ribulose 5-phosphate <=> D-Xylulose 5-phosphate (R01529, EC 5.1.3.1). Catalysed by ribulose-phosphate 3-epimerase: TBXG_002551.
* D-Ribulose 1-phosphate <=> Glycerone phosphate + Glycolaldehyde (R12696, EC 4.1.2.17). Catalysed by L-fuculose-phosphate aldolase: TBXG_000734.
